AGORA2 Helicobacter pylori 908: Galactose metabolism
Organism: Helicobacter pylori 908
4 reactions and 9 genes.
Reactions are grouped by the subsystem they have in other AGORA2 strains.

reaction | equation | compartment | EC | gene rule | PMID
2-dehydro-3-deoxy-6-phosphogalactonate aldolase | 2-Dehydro-3-deoxy-D-galactonate 6-phosphate <-> Glyceraldehyde 3-phosphate + Pyruvate | cytoplasm | 4.1.2.21 | WP_000688907.1 or HP908_RS07040 or WP_000850836.1 or HP908_RS03855 | -
UTP-Glucose-1-Phosphate Uridylyltransferase | D-Glucose 1-phosphate + proton + UTP <-> Diphosphate + UDPglucose | cytoplasm | 2.7.7.9 | HP908_RS03080 or WP_000591518.1 | -
UDPglucose 4-Epimerase | UDPglucose <-> UDP-D-galactose(2-) | cytoplasm | 5.1.3.2 | WP_001196136.1 or HP908_RS05090 | -
1,4-Lactone hydroxyacylhydrolase | 1,4-Lactone + Water <-> 4-Hydroxyacid + proton | cytoplasm | - | WP_000174002.1 | -

Genes: WP_000688907.1, HP908_RS07040, WP_000850836.1, HP908_RS03855, HP908_RS03080, WP_000591518.1, WP_000174002.1, WP_001196136.1, HP908_RS05090